Streptomycin biosynthesis in Leuconostoc mesenteroides subsp. mesenteroides J18
Subsystem of Path2Models BMID000000141927, a genome-scale metabolic model of Leuconostoc mesenteroides subsp. mesenteroides J18. It holds 7 reactions and 7 genes.
The model assigns no subsystems; reactions are grouped by the KEGG pathway of their KEGG reaction, so a group may be only a fragment of its pathway. Arrows are two-way because the pipeline did not curate directions.

- H(+) + beta-D-glucose 6-phosphate(2-) + ADP <=> ATP + D-glucopyranose in the intracellular. ATP:D-glucose 6-phosphotransferase (EC 2.7.1.1, 2.7.1.2), encoded by MI1_03070.
- H2O + 1D-myo-inositol 3-phosphate(2-) <=> myo-inositol + phosphate in the intracellular. 1D-myo-Inositol 3-phosphate phosphohydrolase (EC 3.1.3.25), encoded by MI1_05875.
- H(+) + dTDP-4-dehydro-6-deoxy-L-mannose(2-) + NADPH <=> NADP(+) + dTDP-6-deoxy-beta-L-mannose in the intracellular. dTDP-6-deoxy-L-talose:NADP+ 4-oxidoreductase (EC 1.1.1.133, 1.1.1.134), encoded by MI1_06265.
- dTDP-4-dehydro-6-deoxy-L-mannose(2-) <=> dTDP-4-dehydro-6-deoxy-alpha-D-glucose in the intracellular. dTDP-4-dehydro-6-deoxy-D-glucose 3,5-epimerase (EC 5.1.3.13), encoded by MI1_06275.
- H2O + dTDP-4-dehydro-6-deoxy-alpha-D-glucose <=> dTDP-alpha-D-glucose in the intracellular. dTDPglucose 4,6-hydro-lyase (EC 4.2.1.46), encoded by MI1_06270.
- H(+) + diphosphate(3-) + dTDP-alpha-D-glucose <=> H(+) + dTTP(3-) + alpha-D-glucose 1-phosphate(2-) in the intracellular. dTTP:alpha-D-glucose-1-phosphate thymidylyltransferase (EC 2.7.7.24, 2.7.7.33), encoded by MI1_06280.
- beta-D-glucose 6-phosphate(2-) <=> alpha-D-glucose 1-phosphate(2-) in the intracellular. alpha-D-Glucose 1-phosphate 1,6-phosphomutase (EC 5.4.2.2, 5.4.2.5), encoded by MI1_02735.

Genes: MI1_03070, MI1_05875, MI1_06265, MI1_06275, MI1_06270, MI1_06280, MI1_02735